Toluene degradation in Trichodesmium erythraeum (strain IMS101)
Subsystem of Path2Models BMID000000141235, a genome-scale metabolic model of Trichodesmium erythraeum (strain IMS101). It holds 2 reactions and 2 genes.
The model assigns no subsystems; reactions are grouped by the KEGG pathway of their KEGG reaction, so a group may be only a fragment of its pathway. Arrows are two-way because the pipeline did not curate directions.

- H2O + 3-Chloro-2-methyldienelactone <-> H(+) + 3-chloro-2-methyl-maleylacetate in the intracellular. dienelactone hydrolase (EC 3.1.1.45), encoded by Tery_0392 or Tery_2503.
- H2O + 2-chloro-5-methyl-dienelactone <-> H(+) + 2-chloro-5-methyl-maleylacetate in the intracellular. dienelactone hydrolase (EC 3.1.1.-, 3.1.1.45), encoded by Tery_0392 or Tery_2503.